faecalibacterium_taiwanense (brovolia/bacmodel): 2'-deoxy-alpha-D-ribose 1-phosphate degradation
Organism: Faecalibacterium taiwanense
6 reactions and 4 genes.

1. D-Ribose 1,5-phosphomutase (rxn00778_c0), EC 5.4.2.7
   Ribose 1-phosphate <=> ribose-5-phosphate  (cytosol)
   Genes: scaffold2_size492260_242 or scaffold2_size492260_259

2. butanal:NAD+ oxidoreductase (CoA-acylating) (rxn00869_c0), EC 1.2.1.10
   NAD + CoA + Butanal <=> H+ + NADH + Butyryl-CoA  (cytosol)
   Genes: scaffold4_size319973_190

3. 2-Deoxy-D-ribose 1-phosphate 1,5-phosphomutase (rxn01986_c0), EC 5.4.2.7
   deoxyribose-1-phosphate <=> deoxyribose-5-phosphate  (cytosol)
   Genes: scaffold2_size492260_242

4. 2-deoxy-D-ribose-5-phosphate acetaldehyde-lyase (D-glyceraldehyde-3-phosphate-forming) (rxn00784_c0), EC 4.1.2.4
   deoxyribose-5-phosphate <=> Acetaldehyde + Glyceraldehyde3-phosphate  (cytosol)
   Genes: scaffold1_size448814_46

5. acetaldehyde:NAD+ oxidoreductase (CoA-acetylating) (rxn00171_c0), EC 1.2.1.10
   NAD + CoA + Acetaldehyde <=> H+ + NADH + Acetyl-CoA  (cytosol)
   Genes: scaffold4_size319973_190

6. D-Ribose 1,5-phosphomutase (rxn15115_c0), EC 5.4.2.7
   Ribose 1-phosphate <=> alpha-D-Ribose 5-phosphate  (cytosol)
   Genes: scaffold2_size492260_242 or scaffold2_size492260_259